A KEGG organism pathway
Organism: Scytonema sp. HK-05 (Prokaryotes > Bacteria > Cyanobacteriota > Scytonema) (part 1 of 2)
Genes are placed on KEGG's reference pathway by orthology. The organism may not use every step.

[Reaction sequence 1]
(1) L-Glutamate => L-Glutamyl-tRNA(Glu). tRNA(Glu) + L-Glutamate + ATP <=> L-Glutamyl-tRNA(Glu) + Diphosphate + AMP (R05578, EC 6.1.1.17). Catalysed by glutamyl-tRNA synthetase: SAMD_40250.
(2) L-Glutamyl-tRNA(Glu) => (S)-4-Amino-5-oxopentanoate. L-Glutamyl-tRNA(Glu) + NADPH + H+ <=> (S)-4-Amino-5-oxopentanoate + tRNA(Glu) + NADP+ (R04109, EC 1.2.1.70). Catalysed by glutamyl-tRNA reductase: hemA_1 (SAMD_24660), hemA_2 (SAMD_73320).
(3) (S)-4-Amino-5-oxopentanoate => 5-Aminolevulinate. 5-Aminolevulinate <=> (S)-4-Amino-5-oxopentanoate (R02272, EC 5.4.3.8). Catalysed by glutamate-1-semialdehyde 2,1-aminomutase: SAMD_51270, SAMD_73420.
(4) 5-Aminolevulinate => Porphobilinogen. 2 5-Aminolevulinate <=> Porphobilinogen + 2 H2O (R00036, EC 4.2.1.24). Catalysed by porphobilinogen synthase: SAMD_31930, SAMD_73400.
(5) Porphobilinogen => Hydroxymethylbilane. 4 Porphobilinogen + H2O <=> Hydroxymethylbilane + 4 Ammonia (R00084, EC 2.5.1.61). Catalysed by hydroxymethylbilane synthase: SAMD_02600, SAMD_73390.
(6) Hydroxymethylbilane => Uroporphyrinogen III. Hydroxymethylbilane <=> Uroporphyrinogen III + H2O (R03165, EC 4.2.1.75). Catalysed by uroporphyrinogen-III synthase: SAMD_38660; uroporphyrinogen III methyltransferase / synthase: SAMD_20260.
(7) Uroporphyrinogen III => Coproporphyrinogen III. Uroporphyrinogen III <=> Coproporphyrinogen III + 4 CO2 (R03197, EC 4.1.1.37). Catalysed by uroporphyrinogen decarboxylase: SAMD_11840, hemE (SAMD_73380).
(8) Coproporphyrinogen III => Protoporphyrinogen IX. Coproporphyrinogen III + Oxygen <=> Protoporphyrinogen IX + 2 CO2 + 2 H2O (R03220, EC 1.3.3.3). Catalysed by coproporphyrinogen III oxidase: SAMD_26170, hemF (SAMD_73290), SAMD_73410. Alternatively: Coproporphyrinogen III + 2 S-Adenosyl-L-methionine <=> Protoporphyrinogen IX + 2 CO2 + 2 L-Methionine + 2 5'-Deoxyadenosine (R06895, EC 1.3.98.3). Catalysed by oxygen-independent coproporphyrinogen III oxidase: SAMD_00690.
(9) Protoporphyrinogen IX => Protoporphyrin. Protoporphyrinogen IX + 3 Acceptor <=> Protoporphyrin + 3 Reduced acceptor (R12605, EC 1.3.99.-). Catalysed by protoporphyrinogen IX oxidase: SAMD_19330.
(10) Protoporphyrin => Heme. Protoporphyrin + Fe2+ <=> Heme + 2 H+ (R00310, EC 4.98.1.1). Catalysed by protoporphyrin/coproporphyrin ferrochelatase: SAMD_00250, SAMD_73460.

[Reaction sequence 2 (genes listed for only part of it)]
(1) Chorismate <=> Isochorismate (R01717, EC 5.4.4.2). Catalysed by menaquinone-specific isochorismate synthase: SAMD_15040.
(2) Isochorismate => 2-Succinyl-5-enolpyruvyl-6-hydroxy-3-cyclohexene-1-carboxylate. Isochorismate + 2-Oxoglutarate <=> 2-Succinyl-5-enolpyruvyl-6-hydroxy-3-cyclohexene-1-carboxylate + CO2 (R08165, EC 2.2.1.9). Catalysed by 2-succinyl-5-enolpyruvyl-6-hydroxy-3-cyclohexene-1-carboxylate synthase: SAMD_04460.
(3) 2-Succinyl-5-enolpyruvyl-6-hydroxy-3-cyclohexene-1-carboxylate => (1R,6R)-6-Hydroxy-2-succinylcyclohexa-2,4-diene-1-carboxylate. 2-Succinyl-5-enolpyruvyl-6-hydroxy-3-cyclohexene-1-carboxylate <=> (1R,6R)-6-Hydroxy-2-succinylcyclohexa-2,4-diene-1-carboxylate + Pyruvate (R08166, EC 4.2.99.20). Catalysed by 2-succinyl-6-hydroxy-2,4-cyclohexadiene-1-carboxylate synthase: SAMD_16950.
(4) (1R,6R)-6-Hydroxy-2-succinylcyclohexa-2,4-diene-1-carboxylate => 2-Succinylbenzoate. 2-Succinylbenzoate + H2O <=> (1R,6R)-6-Hydroxy-2-succinylcyclohexa-2,4-diene-1-carboxylate (R04031, EC 4.2.1.113). Catalysed by o-succinylbenzoate synthase: SAMD_15060.
(5) 2-Succinylbenzoate => 2-Succinylbenzoyl-CoA. ATP + 2-Succinylbenzoate + CoA <=> AMP + Diphosphate + 2-Succinylbenzoyl-CoA (R04030, EC 6.2.1.26). Catalysed by o-succinylbenzoate---CoA ligase: SAMD_15070.
(6) 2-Succinylbenzoyl-CoA => 1,4-Dihydroxy-2-naphthoyl-CoA. 2-Succinylbenzoyl-CoA <=> 1,4-Dihydroxy-2-naphthoyl-CoA + H2O (R07263, EC 4.1.3.36). Catalysed by naphthoate synthase: menB (SAMD_22290).
(7) 1,4-Dihydroxy-2-naphthoyl-CoA => 1,4-Dihydroxy-2-naphthoate. 1,4-Dihydroxy-2-naphthoyl-CoA + H2O <=> 1,4-Dihydroxy-2-naphthoate + CoA (R07262, EC 3.1.2.28). Catalysed by 1,4-dihydroxy-2-naphthoyl-CoA hydrolase: SAMD_15080.
(8) 1,4-Dihydroxy-2-naphthoate => 2-Carboxy-1,4-naphthoquinone. Reaction R12254. No gene is listed for this step.
(9) 2-Carboxy-1,4-naphthoquinone + Phytyl diphosphate => 2-Phytyl-1,4-naphthoquinone. Phytyl diphosphate + 2-Carboxy-1,4-naphthoquinone <=> 2-Phytyl-1,4-naphthoquinone + Diphosphate + CO2 (R12255, EC 2.5.1.130). Catalysed by 2-carboxy-1,4-naphthoquinone phytyltransferase: SAMD_15050.
(10) 2-Phytyl-1,4-naphthoquinone => Demethylphylloquinol. 2-Phytyl-1,4-naphthoquinone + NADPH + H+ <=> Demethylphylloquinol + NADP+ (R11061, EC 1.6.5.12). Catalysed by demethylphylloquinone reductase: SAMD_01460.
(11) Demethylphylloquinol => Phylloquinol. Demethylphylloquinol + S-Adenosyl-L-methionine <=> Phylloquinol + S-Adenosyl-L-homocysteine (R04994, EC 2.1.1.329). Catalysed by demethylphylloquinol methyltransferase: SAMD_08080.

[Reaction sequence 3]
(1) UMP <=> UDP. ATP + UMP <=> ADP + UDP (R00158, EC 2.7.4.22). Catalysed by uridylate kinase: SAMD_17200.
(2) UDP <=> UTP. ATP + UDP <=> ADP + UTP (R00156, EC 2.7.4.6). Catalysed by nucleoside-diphosphate kinase: SAMD_30430.
(3) UTP => CTP. ATP + UTP + Ammonia <=> ADP + Orthophosphate + CTP (R00571, EC 6.3.4.2). Catalysed by CTP synthase: SAMD_52130. Alternatively: ATP + UTP + L-Glutamine + H2O <=> ADP + Orthophosphate + CTP + L-Glutamate (R00573, EC 6.3.4.2). Catalysed by CTP synthase: SAMD_52130.
(4) CTP <=> CDP. ATP + CDP <=> ADP + CTP (R00570, EC 2.7.4.6). Catalysed by nucleoside-diphosphate kinase: SAMD_30430.

[Reaction sequence 4]
(1) L-Aspartate => Iminoaspartate. L-Aspartate + Oxygen <=> Iminoaspartate + Hydrogen peroxide (R00481, EC 1.4.3.16). Catalysed by L-aspartate oxidase: SAMD_07230.
(2) Iminoaspartate => Quinolinate. Quinolinate + 2 H2O + Orthophosphate <=> Iminoaspartate + Glycerone phosphate (R04292, EC 2.5.1.72). Catalysed by quinolinate synthase: SAMD_13940.
(3) Quinolinate => Nicotinate D-ribonucleotide. Nicotinate D-ribonucleotide + Diphosphate + CO2 <=> Quinolinate + 5-Phospho-alpha-D-ribose 1-diphosphate (R03348, EC 2.4.2.19). Catalysed by nicotinate-nucleotide pyrophosphorylase (carboxylating): SAMD_13880.
(4) Nicotinate D-ribonucleotide => Deamino-NAD+. ATP + Nicotinate D-ribonucleotide <=> Diphosphate + Deamino-NAD+ (R03005, EC 2.7.7.18). Catalysed by nicotinate-nucleotide adenylyltransferase: SAMD_22190, nadD (SAMD_32260).
(5) Deamino-NAD+ => NAD+. ATP + Deamino-NAD+ + L-Glutamine + H2O <=> AMP + Diphosphate + NAD+ + L-Glutamate (R00257, EC 6.3.5.1). Catalysed by NAD+ synthase (glutamine-hydrolysing): SAMD_32230.

[Reaction sequence 5]
(1) L-Valine <=> 3-Methyl-2-oxobutanoic acid. L-Valine + 2-Oxoglutarate <=> 3-Methyl-2-oxobutanoic acid + L-Glutamate (R01214, EC 2.6.1.42). Catalysed by branched-chain amino acid aminotransferase: ilvE (SAMD_00110).
(2) 3-Methyl-2-oxobutanoic acid => 2-Dehydropantoate. 5,10-Methylenetetrahydrofolate + 3-Methyl-2-oxobutanoic acid + H2O <=> Tetrahydrofolate + 2-Dehydropantoate (R01226, EC 2.1.2.11). Catalysed by 3-methyl-2-oxobutanoate hydroxymethyltransferase: SAMD_69040.
(3) 2-Dehydropantoate => (R)-Pantoate. (R)-Pantoate + NADP+ <=> 2-Dehydropantoate + NADPH + H+ (R02472, EC 1.1.1.169). Catalysed by 2-dehydropantoate 2-reductase: SAMD_54710.
(4) New starting compound: L-Aspartate => beta-Alanine. L-Aspartate <=> beta-Alanine + CO2 (R00489, EC 4.1.1.11). Catalysed by aspartate 1-decarboxylase: SAMD_29120.
(5) (R)-Pantoate + beta-Alanine => Pantothenate. ATP + (R)-Pantoate + beta-Alanine <=> AMP + Diphosphate + Pantothenate (R02473, EC 6.3.2.1). Catalysed by pantoate ligase / CMP/dCMP kinase: SAMD_38520.

[Reaction sequence 6]
(1) Pantothenate => D-4'-Phosphopantothenate. ATP + Pantothenate <=> ADP + D-4'-Phosphopantothenate (R03018, EC 2.7.1.33). Catalysed by type III pantothenate kinase: SAMD_23100.
(2) D-4'-Phosphopantothenate => (R)-4'-Phosphopantothenoyl-L-cysteine. CTP + D-4'-Phosphopantothenate + L-Cysteine <=> CMP + Diphosphate + (R)-4'-Phosphopantothenoyl-L-cysteine (R04231, EC 6.3.2.5). Catalysed by phosphopantothenoylcysteine decarboxylase / phosphopantothenate---cysteine ligase: SAMD_69780.
(3) (R)-4'-Phosphopantothenoyl-L-cysteine => Pantetheine 4'-phosphate. (R)-4'-Phosphopantothenoyl-L-cysteine <=> Pantetheine 4'-phosphate + CO2 (R03269, EC 4.1.1.36). Catalysed by phosphopantothenoylcysteine decarboxylase / phosphopantothenate---cysteine ligase: SAMD_69780.
(4) Pantetheine 4'-phosphate => Dephospho-CoA. ATP + Pantetheine 4'-phosphate <=> Diphosphate + Dephospho-CoA (R03035, EC 2.7.7.3). Catalysed by pantetheine-phosphate adenylyltransferase: SAMD_25070.
(5) Dephospho-CoA => CoA. ATP + Dephospho-CoA <=> ADP + CoA (R00130, EC 2.7.1.24). Catalysed by dephospho-CoA kinase: SAMD_20440.

[Reaction sequence 7]
(1) GTP => (8S)-3',8-Cyclo-7,8-dihydroguanosine 5'-triphosphate. GTP + S-Adenosyl-L-methionine + Reduced acceptor <=> (8S)-3',8-Cyclo-7,8-dihydroguanosine 5'-triphosphate + 5'-Deoxyadenosine + L-Methionine + Acceptor (R09394, EC 4.1.99.22). Catalysed by GTP 3',8-cyclase: SAMD_09230.
(2) (8S)-3',8-Cyclo-7,8-dihydroguanosine 5'-triphosphate => Precursor Z. (8S)-3',8-Cyclo-7,8-dihydroguanosine 5'-triphosphate + H2O <=> Precursor Z + Diphosphate (R11372, EC 4.6.1.17). Catalysed by cyclic pyranopterin monophosphate synthase: SAMD_39800.
(3) Precursor Z => Molybdopterin. Precursor Z + 2 Thiocarboxy-[sulfur-carrier protein] <=> Molybdopterin + 2 Sulfur-carrier protein (R09395, EC 2.8.1.12). Catalysed by molybdopterin synthase catalytic subunit: SAMD_75160.
(4) Molybdopterin => Adenylated molybdopterin. ATP + Molybdopterin <=> Diphosphate + Adenylated molybdopterin (R09726, EC 2.7.7.75). Catalysed by molybdopterin adenylyltransferase: SAMD_24970.
(5) Adenylated molybdopterin => Molybdoenzyme molybdenum cofactor. Adenylated molybdopterin + Molybdate <=> Molybdoenzyme molybdenum cofactor + AMP + H2O (R09735, EC 2.10.1.1). Catalysed by molybdopterin molybdotransferase: SAMD_01500.

[Reaction sequence 8]
(1) Pimeloyl-[acyl-carrier protein] => 8-Amino-7-oxononanoate. Pimeloyl-[acyl-carrier protein] + L-Alanine <=> 8-Amino-7-oxononanoate + Acyl-carrier protein + CO2 (R10124, EC 2.3.1.47). Catalysed by 8-amino-7-oxononanoate synthase: SAMD_50940.
(2) New starting compound: Pimeloyl-CoA => 8-Amino-7-oxononanoate. Pimeloyl-CoA + L-Alanine <=> 8-Amino-7-oxononanoate + CoA + CO2 (R03210, EC 2.3.1.47). Catalysed by 8-amino-7-oxononanoate synthase: SAMD_50940.
(3) 8-Amino-7-oxononanoate => 8-Amino-7-(carboxyamino)nonanoate. 8-Amino-7-oxononanoate + Protein lysine + CO2 <=> 8-Amino-7-(carboxyamino)nonanoate + [Protein]-(S)-2-amino-6-oxohexanoate (R12935, EC 2.6.1.121). Catalysed by 8-amino-7-oxononanoate carboxylating dehydrogenase: SAMD_15610.
(4) 8-Amino-7-(carboxyamino)nonanoate => Dethiobiotin. 8-Amino-7-(carboxyamino)nonanoate + ATP <=> Dethiobiotin + ADP + Orthophosphate (R12934, EC 6.3.3.3). Catalysed by dethiobiotin synthetase: SAMD_35370.
(5) Dethiobiotin => Biotin. Dethiobiotin + Sulfur donor + 2 S-Adenosyl-L-methionine + 2 e- + 2 H+ <=> Biotin + 2 L-Methionine + 2 5'-Deoxyadenosine (R01078, EC 2.8.1.6). Catalysed by biotin synthase: SAMD_48000.

[Reaction sequence 9]
(1) IMP => N6-(1,2-Dicarboxyethyl)-AMP. GTP + IMP + L-Aspartate <=> GDP + Orthophosphate + N6-(1,2-Dicarboxyethyl)-AMP (R01135, EC 6.3.4.4). Catalysed by adenylosuccinate synthase: SAMD_49520.
(2) N6-(1,2-Dicarboxyethyl)-AMP => AMP. N6-(1,2-Dicarboxyethyl)-AMP <=> Fumarate + AMP (R01083, EC 4.3.2.2). Catalysed by adenylosuccinate lyase: SAMD_75680.
(3) AMP => ADP. ATP + AMP <=> 2 ADP (R00127, EC 2.7.4.3). Catalysed by adenylate kinase: SAMD_10420, SAMD_37930.
(4) ADP => ATP. ATP + NDP <=> ADP + Nucleoside triphosphate (R00331, EC 2.7.4.6). Catalysed by nucleoside-diphosphate kinase: SAMD_30430.

[Reaction sequence 10]
(1) Octanoyl-[acp] => [Lipoyl-carrier protein E2]-N6-octanoyl-L-lysine. Octanoyl-[acp] + Lipoyl-carrier protein E2 <=> [Lipoyl-carrier protein E2]-N6-octanoyl-L-lysine + Acyl-carrier protein (R12427, EC 2.3.1.181). Catalysed by lipoyl(octanoyl) transferase: SAMD_10580.
(2) [Lipoyl-carrier protein E2]-N6-octanoyl-L-lysine => Enzyme N6-(dihydrolipoyl)lysine. [Lipoyl-carrier protein E2]-N6-octanoyl-L-lysine + [Fe-S] cluster scaffold protein carrying a [4Fe-4S]2+ cluster + 2 S-Adenosyl-L-methionine + 2 Reduced [2Fe-2S] ferredoxin + 8 H+ <=> Enzyme N6-(dihydrolipoyl)lysine + [Fe-S] cluster scaffold protein + 2 Hydrogen sulfide + 4 Fe2+ + 2 L-Methionine + 2 5'-Deoxyadenosine + 2 Oxidized [2Fe-2S] ferredoxin (R12423, EC 2.8.1.8). Catalysed by lipoyl synthase: SAMD_07920, SAMD_28290.
(3) From the substrate of step 1: Octanoyl-[acp] => [Glycine cleavage system H]-N6-octanoyl-L-lysine. Octanoyl-[acp] + Glycine cleavage system H <=> [Glycine cleavage system H]-N6-octanoyl-L-lysine + Acyl-carrier protein (R12428, EC 2.3.1.181). Catalysed by lipoyl(octanoyl) transferase: SAMD_10580.
(4) [Glycine cleavage system H]-N6-octanoyl-L-lysine => Dihydrolipoylprotein. [Glycine cleavage system H]-N6-octanoyl-L-lysine + [Fe-S] cluster scaffold protein carrying a [4Fe-4S]2+ cluster + 2 S-Adenosyl-L-methionine + 2 Reduced [2Fe-2S] ferredoxin + 8 H+ <=> Dihydrolipoylprotein + [Fe-S] cluster scaffold protein + 2 Hydrogen sulfide + 4 Fe2+ + 2 L-Methionine + 2 5'-Deoxyadenosine + 2 Oxidized [2Fe-2S] ferredoxin (R12424, EC 2.8.1.8). Catalysed by lipoyl synthase: SAMD_07920, SAMD_28290.

[Reaction sequence 11 (genes listed for only part of it)]
(1) Uroporphyrinogen III => Precorrin 2. 2 S-Adenosyl-L-methionine + Uroporphyrinogen III <=> 2 S-Adenosyl-L-homocysteine + Precorrin 2 (R03194, EC 2.1.1.107). Catalysed by uroporphyrin-III C-methyltransferase: SAMD_57600; uroporphyrinogen III methyltransferase / synthase: SAMD_20260.
(2) Precorrin 2 => Sirohydrochlorin. Reaction R03947. No gene is listed for this step.
(3) Sirohydrochlorin => Cobalt-sirohydrochlorin. Reaction R05807. No gene is listed for this step.
(4) Cobalt-sirohydrochlorin => Cobalt-factor III. Cobalt-sirohydrochlorin + S-Adenosyl-L-methionine <=> Cobalt-factor III + S-Adenosyl-L-homocysteine (R05808, EC 2.1.1.151). Catalysed by precorrin-2/cobalt-factor-2 C20-methyltransferase: SAMD_61500.
(5) Cobalt-factor III => Cobalt-precorrin 4. S-Adenosyl-L-methionine + Cobalt-factor III + Reduced acceptor <=> S-Adenosyl-L-homocysteine + Cobalt-precorrin 4 + Acceptor (R11580, EC 2.1.1.272). Catalysed by cobalt-precorrin 5A hydrolase / cobalt-factor III methyltransferase / precorrin-3B C17-methyltransferase: SAMD_61490.
(6) Cobalt-precorrin 4 => Cobalt-precorrin 5A. Cobalt-precorrin 4 + S-Adenosyl-L-methionine <=> Cobalt-precorrin 5A + S-Adenosyl-L-homocysteine (R05810, EC 2.1.1.271). Catalysed by precorrin-4/cobalt-precorrin-4 C11-methyltransferase: SAMD_25090.
(7) Cobalt-precorrin 5A => Cobalt-precorrin 5B. Cobalt-precorrin 5A + H2O <=> Cobalt-precorrin 5B + Acetaldehyde (R07772, EC 3.7.1.12). Catalysed by cobalt-precorrin 5A hydrolase / cobalt-factor III methyltransferase / precorrin-3B C17-methyltransferase: SAMD_61490.
(8) Cobalt-precorrin 5B => Cobalt-precorrin 6. Cobalt-precorrin 5B + S-Adenosyl-L-methionine <=> Cobalt-precorrin 6 + S-Adenosyl-L-homocysteine (R07773, EC 2.1.1.195). Catalysed by cobalt-precorrin-5B (C1)-methyltransferase: SAMD_61690.
(9) Cobalt-precorrin 6 => Cobalt-dihydro-precorrin 6. Cobalt-precorrin 6 + NADH + H+ <=> Cobalt-dihydro-precorrin 6 + NAD+ (R05812, EC 1.3.1.106). Catalysed by precorrin-6A/cobalt-precorrin-6A reductase: SAMD_61670.
(10) Cobalt-dihydro-precorrin 6 => Cobalt-precorrin 7. Cobalt-dihydro-precorrin 6 + S-Adenosyl-L-methionine <=> Cobalt-precorrin 7 + S-Adenosyl-L-homocysteine + CO2 (R07774, EC 2.1.1.196). Catalysed by precorrin-6B C5,15-methyltransferase / cobalt-precorrin-6B C5,C15-methyltransferase: SAMD_61530; cobalt-precorrin-6B (C15)-methyltransferase: SAMD_22830.
(11) Cobalt-precorrin 7 => Cobalt-precorrin 8. Cobalt-precorrin 7 + S-Adenosyl-L-methionine <=> Cobalt-precorrin 8 + S-Adenosyl-L-homocysteine (R07775, EC 2.1.1.289). Catalysed by precorrin-6B C5,15-methyltransferase / cobalt-precorrin-6B C5,C15-methyltransferase: SAMD_61530.
(12) Cobalt-precorrin 8 <=> Cobyrinate (R05814, EC 5.4.99.60). Catalysed by precorrin-8X/cobalt-precorrin-8 methylmutase: SAMD_61510, SAMD_73690.
(13) Cobyrinate => Cob(II)yrinate a,c diamide. Cobyrinate + 2 L-Glutamine + 2 ATP + 2 H2O <=> Cob(II)yrinate a,c diamide + 2 L-Glutamate + 2 ADP + 2 Orthophosphate (R05815, EC 6.3.5.11). Catalysed by cobyrinic acid a,c-diamide synthase: SAMD_33950.

[Reaction sequence 12 (genes listed for only part of it)]
(1) Uroporphyrinogen III => Precorrin 2. Reaction R03194 (SAMD_57600, SAMD_20260), as in step 1 of reaction sequence 11.
(2) Precorrin 2 => Precorrin 3A. S-Adenosyl-L-methionine + Precorrin 2 <=> S-Adenosyl-L-homocysteine + Precorrin 3A + H+ (R03948, EC 2.1.1.130). Catalysed by precorrin-2/cobalt-factor-2 C20-methyltransferase: SAMD_61500.
(3) Precorrin 3A => Precorrin 3B. Reaction R05217. No gene is listed for this step.
(4) Precorrin 3B => Precorrin 4. S-Adenosyl-L-methionine + Precorrin 3B <=> S-Adenosyl-L-homocysteine + Precorrin 4 (R05180, EC 2.1.1.131). Catalysed by cobalt-precorrin 5A hydrolase / cobalt-factor III methyltransferase / precorrin-3B C17-methyltransferase: SAMD_61490.
(5) Precorrin 4 => Precorrin 5. S-Adenosyl-L-methionine + Precorrin 4 <=> S-Adenosyl-L-homocysteine + Precorrin 5 (R05181, EC 2.1.1.133). Catalysed by precorrin-4/cobalt-precorrin-4 C11-methyltransferase: SAMD_25090.
(6) Precorrin 5 => Precorrin 6X. Reaction R05219. No gene is listed for this step.
(7) Precorrin 6X => Precorrin 6Y. Precorrin 6Y + NADP+ <=> Precorrin 6X + NADPH + H+ (R05150, EC 1.3.1.54). Catalysed by precorrin-6A/cobalt-precorrin-6A reductase: SAMD_61670.
(8) Precorrin 6Y => Precorrin 8X. 2 S-Adenosyl-L-methionine + Precorrin 6Y <=> 2 S-Adenosyl-L-homocysteine + Precorrin 8X + CO2 (R05149, EC 2.1.1.132). Catalysed by precorrin-6B C5,15-methyltransferase / cobalt-precorrin-6B C5,C15-methyltransferase: SAMD_61530.
(9) Precorrin 8X <=> Hydrogenobyrinate (R05177, EC 5.4.99.61). Catalysed by precorrin-8X/cobalt-precorrin-8 methylmutase: SAMD_61510, SAMD_73690.
(10) Hydrogenobyrinate => Hydrogenobyrinate a,c diamide. Hydrogenobyrinate + 2 L-Glutamine + 2 ATP + 2 H2O <=> Hydrogenobyrinate a,c diamide + 2 Orthophosphate + 2 L-Glutamate + 2 ADP (R05224, EC 6.3.5.9). Catalysed by cobyrinic acid a,c-diamide synthase: SAMD_33950.
(11) Hydrogenobyrinate a,c diamide => Cob(II)yrinate a,c diamide. Hydrogenobyrinate a,c diamide + Cobalt ion + ATP + H2O <=> Cob(II)yrinate a,c diamide + Orthophosphate + ADP + H+ (R05227, EC 6.6.1.2). Catalysed by cobaltochelatase CobN: SAMD_28340.

[Reaction sequence 13 (genes listed for only part of it)]
(1) GTP => 2,5-Diamino-6-(5-phospho-D-ribosylamino)pyrimidin-4(3H)-one. GTP + 4 H2O <=> Formate + 2,5-Diamino-6-(5-phospho-D-ribosylamino)pyrimidin-4(3H)-one + 2 Orthophosphate (R00425, EC 3.5.4.25). Catalysed by 3,4-dihydroxy 2-butanone 4-phosphate synthase / GTP cyclohydrolase II: SAMD_32640.
(2) 2,5-Diamino-6-(5-phospho-D-ribosylamino)pyrimidin-4(3H)-one => 5-Amino-6-(5'-phosphoribosylamino)uracil. 2,5-Diamino-6-(5-phospho-D-ribosylamino)pyrimidin-4(3H)-one + H2O <=> 5-Amino-6-(5'-phosphoribosylamino)uracil + Ammonia (R03459, EC 3.5.4.26). Catalysed by diaminohydroxyphosphoribosylaminopyrimidine deaminase / 5-amino-6-(5-phosphoribosylamino)uracil reductase: SAMD_31500.
(3) 5-Amino-6-(5'-phosphoribosylamino)uracil => 5-Amino-6-(5'-phospho-D-ribitylamino)uracil. 5-Amino-6-(5'-phospho-D-ribitylamino)uracil + NADP+ <=> 5-Amino-6-(5'-phosphoribosylamino)uracil + NADPH + H+ (R03458, EC 1.1.1.193). Catalysed by diaminohydroxyphosphoribosylaminopyrimidine deaminase / 5-amino-6-(5-phosphoribosylamino)uracil reductase: SAMD_31500.
(4) 5-Amino-6-(5'-phospho-D-ribitylamino)uracil => 5-Amino-6-(1-D-ribitylamino)uracil. Reaction R07280. No gene is listed for this step.
(5) New starting compound: D-Ribulose 5-phosphate => L-3,4-Dihydroxybutan-2-one 4-phosphate. D-Ribulose 5-phosphate <=> L-3,4-Dihydroxybutan-2-one 4-phosphate + Formate (R07281, EC 4.1.99.12). Catalysed by 3,4-dihydroxy 2-butanone 4-phosphate synthase / GTP cyclohydrolase II: SAMD_32640.
(6) 5-Amino-6-(1-D-ribitylamino)uracil + L-3,4-Dihydroxybutan-2-one 4-phosphate => 6,7-Dimethyl-8-(D-ribityl)lumazine. 5-Amino-6-(1-D-ribitylamino)uracil + L-3,4-Dihydroxybutan-2-one 4-phosphate <=> 6,7-Dimethyl-8-(D-ribityl)lumazine + 2 H2O + Orthophosphate (R04457, EC 2.5.1.78). Catalysed by 6,7-dimethyl-8-ribityllumazine synthase: SAMD_13250.
(7) 6,7-Dimethyl-8-(D-ribityl)lumazine => Riboflavin. 2 6,7-Dimethyl-8-(D-ribityl)lumazine <=> Riboflavin + 5-Amino-6-(1-D-ribitylamino)uracil (R00066, EC 2.5.1.9). Catalysed by riboflavin synthase: SAMD_35250.
(8) Riboflavin => FMN. ATP + Riboflavin <=> ADP + FMN (R00549, EC 2.7.1.26). Catalysed by riboflavin kinase / FMN adenylyltransferase: SAMD_13040.
(9) FMN => FAD. ATP + FMN <=> Diphosphate + FAD (R00161, EC 2.7.7.2). Catalysed by riboflavin kinase / FMN adenylyltransferase: SAMD_13040.

[Reaction sequence 14]
(1) Cob(II)yrinate a,c diamide => Adenosyl cobyrinate a,c diamide. 2 ATP + 2 Cob(II)yrinate a,c diamide + [Reduced NADPH---hemoprotein reductase] <=> 2 Triphosphate + 2 Adenosyl cobyrinate a,c diamide + [Oxidized NADPH---hemoprotein reductase] (R12184, EC 2.5.1.17). Catalysed by cob(I)alamin adenosyltransferase: SAMD_10410; cob(I)alamin adenosyltransferase: SAMD_05370, SAMD_74850.
(2) Adenosyl cobyrinate a,c diamide => Adenosyl cobyrinate hexaamide. Adenosyl cobyrinate a,c diamide + 4 L-Glutamine + 4 ATP + 4 H2O <=> Adenosyl cobyrinate hexaamide + 4 L-Glutamate + 4 Orthophosphate + 4 ADP (R05225, EC 6.3.5.10). Catalysed by adenosylcobyric acid synthase: SAMD_16610.
(3) Adenosyl cobyrinate hexaamide => Adenosyl cobinamide. ATP + Adenosyl cobyrinate hexaamide + (R)-1-Aminopropan-2-ol <=> ADP + Orthophosphate + Adenosyl cobinamide (R07302, EC 6.3.1.10). Catalysed by adenosylcobinamide-phosphate synthase: SAMD_75060.

The pathway described above: Biosynthesis of cofactors - Scytonema sp. HK-05
KEGG pathway scyt01240
Class: Pathway map
